One subsystem of Frigoribacterium sp. Leaf8 (dtriadis/ModelSEEDpy), a genome-scale metabolic model of Frigoribacterium sp. Leaf8: 7 reactions and 9 genes.
The model file names no subsystems; reactions are grouped by the subsystem or pathway that their identifiers have in BiGG, VMH, KEGG or MetaCyc, so a group may be only a fragment of its pathway.

1. dTTP:alpha-D-glucose-1-phosphate thymidylyltransferase, EC 2.7.7.24
   Glucose-1-phosphate + TTP => PPi + dTDPglucose  (cytosol)
   Genes: ASL10_RS08545

2. dTDPglucose 4,6-hydro-lyase, EC 4.2.1.46
   dTDPglucose => H2O + dTDP-4-oxo-6-deoxy-D-glucose  (cytosol)
   Genes: ASL10_RS08565

3. dTDP-4-dehydro-6-deoxy-D-glucose 3,5-epimerase, EC 5.1.3.13
   dTDP-4-oxo-6-deoxy-D-glucose <=> dTDP-4-oxo-L-rhamnose  (cytosol)
   Genes: ASL10_RS08550

4. dTDP-6-deoxy-L-mannose:NADP+ 4-oxidoreductase, EC 1.1.1.133
   NADP + dTDP-rhamnose <=> NADPH + H+ + dTDP-4-oxo-L-rhamnose  (cytosol)
   Genes: ASL10_RS08570

5. 1D-myo-Inositol 3-phosphate phosphohydrolase, EC 3.1.3.25
   H2O + Inositol 3-phosphate => Phosphate + L-Inositol  (cytosol)
   Genes: ASL10_RS09320

6. myo-Inositol:NAD+ 2-oxidoreductase, EC 1.1.1.18
   NAD + L-Inositol <=> NADH + H+ + 2-Inosose  (cytosol)
   Genes: ASL10_RS03400 or ASL10_RS08805 or ASL10_RS09140

7. ATP:D-glucose 6-phosphotransferase, EC 2.7.1.1, 2.7.1.2
   ATP + D-Glucose <=> ADP + H+ + D-glucose-6-phosphate  (cytosol)
   Genes: ASL10_RS05015

Genes: ASL10_RS08550, ASL10_RS08565, ASL10_RS03400, ASL10_RS08805, ASL10_RS09140, ASL10_RS08545, ASL10_RS09320, ASL10_RS05015, ASL10_RS08570

Subsystem: Streptomycin biosynthesis